Path2Models BMID000000140279: Chlorocyclohexane and chlorobenzene degradation
Organism: Mycobacterium bovis BCG str. Mexico
13 reactions and 8 genes.
The model assigns no subsystems; reactions are grouped by the KEGG pathway of their KEGG reaction, so a group may be only a fragment of its pathway. Arrows are two-way because the pipeline did not curate directions.

reaction | equation | compartment | EC | gene rule | PMID
4-carboxymethylenebut-2-en-4-olide lactonohydrolase | H2O + trans-dienelactone <=> H(+) + maleylacetate | intracellular | 3.1.1.45 | BCGMEX_2057 or BCGMEX_2775 | -
4-Carboxymethylenebut-2-en-4-olide lactonohydrolase | H2O + 4-carboxylatomethylenebut-2-en-4-olide <=> H(+) + maleylacetate | intracellular | 3.1.1.45 | BCGMEX_2057 or BCGMEX_2775 | -
4-carboxymethylenebut-2-en-4-olide lactonohydrolase | H2O + 2,5-dichloro-trans-dienelactone <=> H(+) + 2,5-dichloro-4-oxohex-2-enedioate(2-) | intracellular | 3.1.1.45 | BCGMEX_2057 or BCGMEX_2775 | -
beta-hexachlorocyclohexane halidohydrolase | H2O + beta-hexachlorocyclohexane <=> H(+) + Cl(-) + beta-2,3,4,5,6-Pentachlorocyclohexanol | intracellular | 3.8.1.5 | BCGMEX_1849c or BCGMEX_2300 or BCGMEX_2595 | -
beta-2,3,4,5,6-Pentachlorocyclohexanol halidohydrolase | H2O + beta-2,3,4,5,6-Pentachlorocyclohexanol <=> H(+) + Cl(-) + beta-2,3,5,6-Tetrachloro-1,4-cyclohexanediol | intracellular | 3.8.1.5 | BCGMEX_1849c or BCGMEX_2300 or BCGMEX_2595 | -
1,3,4,6-tetrachloro-1,4-cyclohexadiene chlorohydrolase | H2O + (3R,6R)-1,3,4,6-tetrachlorocyclohexa-1,4-diene <=> H(+) + 2,4,5-trichlorocyclohexa-2,5-dien-1-ol + Cl(-) | intracellular | 3.8.1.5 | BCGMEX_1849c or BCGMEX_2300 or BCGMEX_2595 or MetaCyc_GJXR_1873_MONOMER or MetaCyc_GJXR_2327_MONOMER or MetaCyc_GJXR_2629_MONOMER | -
R05370 | H2O + 2,4,5-trichlorocyclohexa-2,5-dien-1-ol <=> H(+) + Cl(-) + 2,5-dichloro-2,5-cyclohexadiene-1,4-diol | intracellular | 3.8.1.5 | BCGMEX_1849c or BCGMEX_2300 or BCGMEX_2595 or MetaCyc_GJXR_1873_MONOMER or MetaCyc_GJXR_2327_MONOMER or MetaCyc_GJXR_2629_MONOMER | -
Chloroacetic acid halidohydrolase | H(+) + glycolate + Cl(-) <=> chloroacetate + H2O | intracellular | 3.8.1.10, 3.8.1.2, 3.8.1.3, 3.8.1.9 | - | -
R05484 | 2 H(+) + Cl(-) + 2,5-dichlorophenol <=> 2,4,5-trichlorocyclohexa-2,5-dien-1-ol | intracellular | - | - | -
R05483 | H(+) + 1,2,4-trichlorobenzene + Cl(-) <=> (3R,6R)-1,3,4,6-tetrachlorocyclohexa-1,4-diene | intracellular | - | - | -
R05511 | H2O + cis-2-chloro-4-carboxylatomethylenebut-2-en-1,4-olide <=> H(+) + 2-chloromaleylacetate | intracellular | 3.1.1.45 | BCGMEX_2057 or BCGMEX_2775 | -
Protoanemonin lactonohydrolase | H2O + protoanemonin <=> H(+) + cis-Acetylacrylate | intracellular | 3.1.1.45 | BCGMEX_2057 or BCGMEX_2775 | -
2,3,5-trichlorodienelactone lactonohydrolase | H2O + 2,3,5-Trichlorodienelactone <=> H(+) + 2,3,5-trichloromaleylacetic acid | intracellular | 3.1.1.45 | BCGMEX_2057 or BCGMEX_2775 | -